# Metabolic pathways - Moschus berezovskii (Chinese forest musk deer) (part 2 of 14)
KEGG pathway mbez01100
Organism: Moschus berezovskii (Chinese forest musk deer) (Eukaryotes > Animals > Mammals > Artiodactyla)
Projected from a reference pathway through KEGG orthologs, so not all of it need apply to this organism.

N-glycan precursor biosynthesis (module M00055, complete in this genome):
Step 9: (GlcNAc)2 (Man)6 (PP-Dol)1 <=> (GlcNAc)2 (Man)7 (PP-Dol)1. Dolichyl phosphate D-mannose + G10595 <=> Dolichyl phosphate + G10596 (R06259, EC 2.4.1.259). Catalysed by alpha-1,2-mannosyltransferase: ALG9 (129554319).
Step 10: (GlcNAc)2 (Man)7 (PP-Dol)1 <=> (GlcNAc)2 (Man)8 (PP-Dol)1. Dolichyl phosphate D-mannose + G10596 <=> Dolichyl phosphate + G10597 (R06260, EC 2.4.1.260). Catalysed by alpha-1,6-mannosyltransferase: ALG12 (129536448).
Step 11: (GlcNAc)2 (Man)8 (PP-Dol)1 <=> (GlcNAc)2 (Man)9 (PP-Dol)1. Dolichyl phosphate D-mannose + G10597 <=> Dolichyl phosphate + G00007 (R06261, EC 2.4.1.261). Catalysed by alpha-1,2-mannosyltransferase: ALG9.
Step 12: From the substrate of step 1: Dolichyl phosphate <=> Dolichyl beta-D-glucosyl phosphate. UDP-glucose + Dolichyl phosphate <=> UDP + Dolichyl beta-D-glucosyl phosphate (R01005, EC 2.4.1.117). Catalysed by dolichyl-phosphate beta-glucosyltransferase: ALG5 (129556322).
Step 13: Dolichyl beta-D-glucosyl phosphate + (GlcNAc)2 (Man)9 (PP-Dol)1 <=> (Glc)1 (GlcNAc)2 (Man)9 (PP-Dol)1. Dolichyl D-glucosyl phosphate + G00007 <=> Dolichyl phosphate + G10598 (R06262, EC 2.4.1.267). Catalysed by alpha-1,3-glucosyltransferase: ALG6 (129540577).
Step 14: (Glc)1 (GlcNAc)2 (Man)9 (PP-Dol)1 <=> (Glc)2 (GlcNAc)2 (Man)9 (PP-Dol)1. Dolichyl D-glucosyl phosphate + G10598 <=> Dolichyl phosphate + G10599 (R06263, EC 2.4.1.265). Catalysed by alpha-1,3-glucosyltransferase: ALG8 (129549040).
Step 15: (Glc)2 (GlcNAc)2 (Man)9 (PP-Dol)1 <=> (Glc)3 (GlcNAc)2 (Man)9 (PP-Dol)1. Dolichyl D-glucosyl phosphate + G10599 <=> Dolichyl phosphate + G00008 (R06264, EC 2.4.1.256). Catalysed by alpha-1,2-glucosyltransferase: ALG10 (129536770).

Citrate cycle (TCA cycle, Krebs cycle) (module M00009, complete in this genome):
Step 1: Acetyl-CoA + Oxaloacetate <=> Citrate. Citrate + CoA <=> Acetyl-CoA + H2O + Oxaloacetate (R00351, EC 2.3.3.1). Catalysed by citrate synthase: CS (129537128).
Step 2: Citrate <=> Isocitrate. Citrate <=> cis-Aconitate + H2O (R01325, EC 4.2.1.3). Catalysed by aconitate hydratase: ACO2 (129536972), ACO1 (129557516). Then: Isocitrate <=> cis-Aconitate + H2O (R01900, EC 4.2.1.3). Catalysed by aconitate hydratase: ACO2, ACO1. Alternatively: Citrate <=> Isocitrate (R01324, EC 4.2.1.3). Catalysed by aconitate hydratase: ACO2, ACO1.
Step 3: Isocitrate <=> 2-Oxoglutarate. Isocitrate + NADP+ <=> Oxalosuccinate + NADPH + H+ (R01899, EC 1.1.1.42). Catalysed by isocitrate dehydrogenase: IDH1 (129538100), IDH2 (129550292). Then: Oxalosuccinate <=> 2-Oxoglutarate + CO2 (R00268, EC 1.1.1.42). Catalysed by isocitrate dehydrogenase: IDH1, IDH2. Alternatively: Isocitrate + NADP+ <=> 2-Oxoglutarate + CO2 + NADPH + H+ (R00267, EC 1.1.1.42). Catalysed by isocitrate dehydrogenase: IDH1, IDH2. Alternatively: Isocitrate + NAD+ <=> 2-Oxoglutarate + CO2 + NADH + H+ (R00709, EC 1.1.1.41). Catalysed by isocitrate dehydrogenase (NAD+): IDH3A (129550402), IDH3B (129560638), IDH3G (129564519).
Step 4: 2-Oxoglutarate + Enzyme N6-(lipoyl)lysine => [Dihydrolipoyllysine-residue succinyltransferase] S-succinyldihydrolipoyllysine. 2-Oxoglutarate + Thiamin diphosphate <=> 3-Carboxy-1-hydroxypropyl-ThPP + CO2 (R00621, EC 1.2.4.2). Catalysed by 2-oxoglutarate dehydrogenase E1 component: OGDH (129552559), OGDHL (129555998). Then: 3-Carboxy-1-hydroxypropyl-ThPP + Enzyme N6-(lipoyl)lysine <=> [Dihydrolipoyllysine-residue succinyltransferase] S-succinyldihydrolipoyllysine + Thiamin diphosphate (R03316, EC 1.2.4.2). Catalysed by 2-oxoglutarate dehydrogenase E1 component: OGDH, OGDHL. Alternatively: 2-Oxoglutarate + Enzyme N6-(lipoyl)lysine <=> [Dihydrolipoyllysine-residue succinyltransferase] S-succinyldihydrolipoyllysine + CO2 (R01700, EC 1.2.4.2). Catalysed by 2-oxoglutarate dehydrogenase E1 component: OGDH, OGDHL.
Step 5: [Dihydrolipoyllysine-residue succinyltransferase] S-succinyldihydrolipoyllysine => Succinyl-CoA + Enzyme N6-(dihydrolipoyl)lysine. Succinyl-CoA + Enzyme N6-(dihydrolipoyl)lysine <=> CoA + [Dihydrolipoyllysine-residue succinyltransferase] S-succinyldihydrolipoyllysine (R02570, EC 2.3.1.61). Catalysed by 2-oxoglutarate dehydrogenase E2 component (dihydrolipoamide succinyltransferase): DLST (129562553).
Step 6: Enzyme N6-(dihydrolipoyl)lysine <=> Enzyme N6-(lipoyl)lysine. Enzyme N6-(dihydrolipoyl)lysine + NAD+ <=> Enzyme N6-(lipoyl)lysine + NADH + H+ (R07618, EC 1.8.1.4). Catalysed by dihydrolipoyl dehydrogenase: DLD (129552405).
Step 7: Succinyl-CoA <=> Succinate. GTP + Succinate + CoA <=> GDP + Orthophosphate + Succinyl-CoA (R00432, EC 6.2.1.4). Catalysed by succinyl-CoA synthetase alpha subunit: SUCLG1 (129539403); succinyl-CoA synthetase beta subunit: SUCLG2 (129548000), SUCLA2 (129556257), 129563989. Alternatively: ITP + Succinate + CoA <=> IDP + Orthophosphate + Succinyl-CoA (R00727, EC 6.2.1.4). Catalysed by succinyl-CoA synthetase alpha subunit: SUCLG1; succinyl-CoA synthetase beta subunit: SUCLG2, SUCLA2, 129563989.
Step 8: Succinate <=> Fumarate. Quinone + Succinate <=> Hydroquinone + Fumarate (R02164, EC 1.3.5.1). Catalysed by succinate dehydrogenase (ubiquinone) flavoprotein subunit: SDHA (129553417); succinate dehydrogenase (ubiquinone) iron-sulfur subunit: SDHB (129537568); succinate dehydrogenase (ubiquinone) cytochrome b560 subunit: SDHC (129540820); succinate dehydrogenase (ubiquinone) membrane anchor subunit: 129551518, SDHD (129554330).
Step 9: Fumarate <=> (S)-Malate. (S)-Malate <=> Fumarate + H2O (R01082, EC 4.2.1.2). Catalysed by fumarate hydratase, class II: FH (129551597).
Step 10: (S)-Malate <=> Oxaloacetate. (S)-Malate + NAD+ <=> Oxaloacetate + NADH + H+ (R00342, EC 1.1.1.37). Catalysed by malate dehydrogenase: MDH1 (129539873); malate dehydrogenase: MDH2 (129545639).

Pentose phosphate pathway (Pentose phosphate cycle) (module M00004, complete in this genome):
Step 1: beta-D-Glucose 6-phosphate <=> D-Glucono-1,5-lactone 6-phosphate. beta-D-Glucose 6-phosphate + NADP+ <=> D-Glucono-1,5-lactone 6-phosphate + NADPH + H+ (R02736, EC 1.1.1.363, 1.1.1.49). Catalysed by glucose-6-phosphate 1-dehydrogenase: G6PD (129564145); hexose-6-phosphate dehydrogenase: H6PD (129551501). Alternatively: beta-D-Glucose 6-phosphate + NAD+ <=> D-Glucono-1,5-lactone 6-phosphate + NADH + H+ (R10907, EC 1.1.1.363). Catalysed by glucose-6-phosphate 1-dehydrogenase: G6PD.
Step 2: D-Glucono-1,5-lactone 6-phosphate <=> 6-Phospho-D-gluconate. D-Glucono-1,5-lactone 6-phosphate + H2O <=> 6-Phospho-D-gluconate (R02035, EC 3.1.1.31). Catalysed by hexose-6-phosphate dehydrogenase: H6PD.
Step 3: 6-Phospho-D-gluconate <=> D-Ribulose 5-phosphate. 6-Phospho-D-gluconate + NADP+ <=> D-Ribulose 5-phosphate + CO2 + NADPH + H+ (R01528, EC 1.1.1.44). Catalysed by 6-phosphogluconate dehydrogenase: PGD (129551520). Alternatively: 6-Phospho-D-gluconate + NAD+ <=> D-Ribulose 5-phosphate + CO2 + NADH + H+ (R10221, EC 1.1.1.343). Catalysed by 6-phosphogluconate dehydrogenase: PGD.
Step 4: D-Ribulose 5-phosphate <=> D-Xylulose 5-phosphate (R01529, EC 5.1.3.1). Catalysed by ribulose-phosphate 3-epimerase: RPE (129538075).
Step 5: From the product of step 3: D-Ribulose 5-phosphate <=> D-Ribose 5-phosphate. D-Ribose 5-phosphate <=> D-Ribulose 5-phosphate (R01056, EC 5.3.1.6). Catalysed by ribose 5-phosphate isomerase A: RPIA (129540039).
Step 6: D-Ribose 5-phosphate + D-Xylulose 5-phosphate <=> Sedoheptulose 7-phosphate + D-Glyceraldehyde 3-phosphate. Sedoheptulose 7-phosphate + D-Glyceraldehyde 3-phosphate <=> D-Ribose 5-phosphate + D-Xylulose 5-phosphate (R01641, EC 2.2.1.1). Catalysed by transketolase: TKT (129547930), TKTL2 (129561971), TKTL1 (129564359).
Step 7: Sedoheptulose 7-phosphate + D-Glyceraldehyde 3-phosphate <=> D-Erythrose 4-phosphate + D-Fructose 6-phosphate (R08575, EC 2.2.1.2). Catalysed by transaldolase: TALDO1 (129548606).
Step 8: D-Erythrose 4-phosphate + D-Xylulose 5-phosphate <=> D-Fructose 6-phosphate + D-Glyceraldehyde 3-phosphate. D-Fructose 6-phosphate + D-Glyceraldehyde 3-phosphate <=> D-Erythrose 4-phosphate + D-Xylulose 5-phosphate (R01067, EC 2.2.1.1). Catalysed by transketolase: TKT, TKTL2, TKTL1.
Step 9: D-Fructose 6-phosphate <=> alpha-D-Glucose 6-phosphate. alpha-D-Glucose 6-phosphate <=> D-Fructose 6-phosphate (R13199, EC 5.3.1.9). Catalysed by glucose-6-phosphate isomerase: GPI (129546892).
Step 10: alpha-D-Glucose 6-phosphate <=> beta-D-Glucose 6-phosphate (R02739, EC 5.3.1.9). Catalysed by glucose-6-phosphate isomerase: GPI.

Glycolysis (Embden-Meyerhof pathway), glucose => pyruvate (module M00001, complete in this genome):
Step 1: alpha-D-Glucose <=> alpha-D-Glucose 6-phosphate. ATP + alpha-D-Glucose <=> ADP + alpha-D-Glucose 6-phosphate (R01786, EC 2.7.1.1, 2.7.1.2). Catalysed by hexokinase: HK2 (129539870), HK1 (129555765), HKDC1 (129555768), HK3 (129558668); glucokinase: GCK (129552565). Alternatively: alpha-D-Glucose + ADP <=> alpha-D-Glucose 6-phosphate + AMP (R09085, EC 2.7.1.147). Catalysed by ADP-dependent glucokinase: ADPGK (129563540).
Step 2: alpha-D-Glucose 6-phosphate <=> D-Fructose 6-phosphate. Reaction R13199 (GPI), as in step 9 of module M00004.
Step 3: D-Fructose 6-phosphate <=> D-Fructose 1,6-bisphosphate. ATP + D-Fructose 6-phosphate <=> ADP + D-Fructose 1,6-bisphosphate (R00756, EC 2.7.1.11). Catalysed by 6-phosphofructokinase 1: PFKM (129537193), PFKL (129548422), PFKP (129559779).
Step 4: D-Fructose 1,6-bisphosphate <=> Glycerone phosphate + D-Glyceraldehyde 3-phosphate (R01068, EC 4.1.2.13). Catalysed by fructose-bisphosphate aldolase, class I: ALDOC (129536842), ALDOA (129545504).
Step 5: Glycerone phosphate <=> D-Glyceraldehyde 3-phosphate. D-Glyceraldehyde 3-phosphate <=> Glycerone phosphate (R01015, EC 5.3.1.1). Catalysed by triosephosphate isomerase (TIM): TPI1 (129536799).
Step 6: D-Glyceraldehyde 3-phosphate <=> 3-Phospho-D-glyceroyl phosphate. D-Glyceraldehyde 3-phosphate + Orthophosphate + NAD+ <=> 3-Phospho-D-glyceroyl phosphate + NADH + H+ (R01061, EC 1.2.1.12). Catalysed by glyceraldehyde 3-phosphate dehydrogenase (phosphorylating): GAPDH (129535686), 129550004; glyceraldehyde-3-phosphate dehydrogenase (phosphorylating), spermatogenic: GAPDHS (129546151).
Step 7: 3-Phospho-D-glyceroyl phosphate <=> 3-Phospho-D-glycerate. ATP + 3-Phospho-D-glycerate <=> ADP + 3-Phospho-D-glyceroyl phosphate (R01512, EC 2.7.2.3). Catalysed by phosphoglycerate kinase: 129541578, PGK2 (129543853), PGK1 (129564318).
Step 8: 3-Phospho-D-glycerate <=> 2-Phospho-D-glycerate. 2-Phospho-D-glycerate <=> 3-Phospho-D-glycerate (R01518, EC 5.4.2.11). Catalysed by 2,3-bisphosphoglycerate-dependent phosphoglycerate mutase: PGAM2 (129548212), PGAM1 (129555491); bisphosphoglycerate/phosphoglycerate mutase: BPGM (129552666).
Step 9: 2-Phospho-D-glycerate <=> Phosphoenolpyruvate. 2-Phospho-D-glycerate <=> Phosphoenolpyruvate + H2O (R00658, EC 4.2.1.11). Catalysed by enolase 1/2/3: ENO2 (129536197), ENO3 (129542348), ENO1 (129551494); enolase 4: ENO4 (129555322).
Step 10: Phosphoenolpyruvate <=> Pyruvate. ATP + Pyruvate <=> ADP + Phosphoenolpyruvate (R00200, EC 2.7.1.40). Catalysed by pyruvate kinase: PKM (129563096); pyruvate kinase isozymes R/L: PKLR (129541555).

De novo purine biosynthesis, PRPP + glutamine => IMP (module M00048, complete in this genome):
Step 1: 5-Phospho-alpha-D-ribose 1-diphosphate + L-Glutamine <=> 5-Phosphoribosylamine. 5-Phosphoribosylamine + Diphosphate + L-Glutamate <=> L-Glutamine + 5-Phospho-alpha-D-ribose 1-diphosphate + H2O (R01072, EC 2.4.2.14). Catalysed by amidophosphoribosyltransferase: PPAT (129561730).
Step 2: 5-Phosphoribosylamine <=> 5'-Phosphoribosylglycinamide. ATP + 5-Phosphoribosylamine + Glycine <=> ADP + Orthophosphate + 5'-Phosphoribosylglycinamide (R04144, EC 6.3.4.13). Catalysed by phosphoribosylamine--glycine ligase / phosphoribosylglycinamide formyltransferase / phosphoribosylformylglycinamidine cyclo-ligase: GART (129552531).
Step 3: 5'-Phosphoribosylglycinamide <=> 5'-Phosphoribosyl-N-formylglycinamide. 10-Formyltetrahydrofolate + 5'-Phosphoribosylglycinamide <=> Tetrahydrofolate + 5'-Phosphoribosyl-N-formylglycinamide (R04325, EC 2.1.2.2). Catalysed by phosphoribosylamine--glycine ligase / phosphoribosylglycinamide formyltransferase / phosphoribosylformylglycinamidine cyclo-ligase: GART.
Step 4: 5'-Phosphoribosyl-N-formylglycinamide <=> 2-(Formamido)-N1-(5'-phosphoribosyl)acetamidine. ATP + 5'-Phosphoribosyl-N-formylglycinamide + L-Glutamine + H2O <=> ADP + Orthophosphate + 2-(Formamido)-N1-(5'-phosphoribosyl)acetamidine + L-Glutamate (R04463, EC 6.3.5.3). Catalysed by phosphoribosylformylglycinamidine synthase: PFAS (129543489).
Step 5: 2-(Formamido)-N1-(5'-phosphoribosyl)acetamidine <=> Aminoimidazole ribotide. ATP + 2-(Formamido)-N1-(5'-phosphoribosyl)acetamidine <=> ADP + Orthophosphate + Aminoimidazole ribotide (R04208, EC 6.3.3.1). Catalysed by phosphoribosylamine--glycine ligase / phosphoribosylglycinamide formyltransferase / phosphoribosylformylglycinamidine cyclo-ligase: GART.
Step 6: Aminoimidazole ribotide <=> 5-Carboxyamino-1-(5-phospho-D-ribosyl)imidazole. Reaction R07404. No gene is listed for this step.
Step 7: 5-Carboxyamino-1-(5-phospho-D-ribosyl)imidazole <=> 1-(5-Phospho-D-ribosyl)-5-amino-4-imidazolecarboxylate. Reaction R07405. No gene is listed for this step.
  Alternative to steps 6-7: Aminoimidazole ribotide <=> 1-(5-Phospho-D-ribosyl)-5-amino-4-imidazolecarboxylate. 1-(5-Phospho-D-ribosyl)-5-amino-4-imidazolecarboxylate <=> Aminoimidazole ribotide + CO2 (R04209, EC 4.1.1.21). Catalysed by phosphoribosylaminoimidazole carboxylase / phosphoribosylaminoimidazole-succinocarboxamide synthase: 129554833, PAICS (129561729).
Step 8: 1-(5-Phospho-D-ribosyl)-5-amino-4-imidazolecarboxylate <=> 1-(5'-Phosphoribosyl)-5-amino-4-(N-succinocarboxamide)-imidazole. ATP + 1-(5-Phospho-D-ribosyl)-5-amino-4-imidazolecarboxylate + L-Aspartate <=> ADP + Orthophosphate + 1-(5'-Phosphoribosyl)-5-amino-4-(N-succinocarboxamide)-imidazole (R04591, EC 6.3.2.6). Catalysed by phosphoribosylaminoimidazole carboxylase / phosphoribosylaminoimidazole-succinocarboxamide synthase: 129554833, PAICS.
Step 9: 1-(5'-Phosphoribosyl)-5-amino-4-(N-succinocarboxamide)-imidazole <=> 1-(5'-Phosphoribosyl)-5-amino-4-imidazolecarboxamide. 1-(5'-Phosphoribosyl)-5-amino-4-(N-succinocarboxamide)-imidazole <=> Fumarate + 1-(5'-Phosphoribosyl)-5-amino-4-imidazolecarboxamide (R04559, EC 4.3.2.2). Catalysed by adenylosuccinate lyase: ADSL (129537110).
Step 10: 1-(5'-Phosphoribosyl)-5-amino-4-imidazolecarboxamide <=> 1-(5'-Phosphoribosyl)-5-formamido-4-imidazolecarboxamide. 10-Formyltetrahydrofolate + 1-(5'-Phosphoribosyl)-5-amino-4-imidazolecarboxamide <=> Tetrahydrofolate + 1-(5'-Phosphoribosyl)-5-formamido-4-imidazolecarboxamide (R04560, EC 2.1.2.3). Catalysed by phosphoribosylaminoimidazolecarboxamide formyltransferase / IMP cyclohydrolase: ATIC (129538272).
Step 11: 1-(5'-Phosphoribosyl)-5-formamido-4-imidazolecarboxamide <=> IMP. IMP + H2O <=> 1-(5'-Phosphoribosyl)-5-formamido-4-imidazolecarboxamide (R01127, EC 3.5.4.10). Catalysed by phosphoribosylaminoimidazolecarboxamide formyltransferase / IMP cyclohydrolase: ATIC.

Lysine degradation, lysine => saccharopine => acetoacetyl-CoA (module M00032, complete in this genome):
Step 1: L-Lysine <=> N6-(L-1,3-Dicarboxypropyl)-L-lysine. N6-(L-1,3-Dicarboxypropyl)-L-lysine + NADP+ + H2O <=> L-Lysine + 2-Oxoglutarate + NADPH + H+ (R00716, EC 1.5.1.8). Catalysed by alpha-aminoadipic semialdehyde synthase: AASS (129552599).
Step 2: N6-(L-1,3-Dicarboxypropyl)-L-lysine <=> L-2-Aminoadipate 6-semialdehyde. N6-(L-1,3-Dicarboxypropyl)-L-lysine + NAD+ + H2O <=> L-Glutamate + L-2-Aminoadipate 6-semialdehyde + NADH + H+ (R02313, EC 1.5.1.9). Catalysed by alpha-aminoadipic semialdehyde synthase: AASS.
Step 3: L-2-Aminoadipate 6-semialdehyde <=> L-2-Aminoadipate. L-2-Aminoadipate 6-semialdehyde + NAD+ + H2O <=> L-2-Aminoadipate + NADH + H+ (R03102, EC 1.2.1.31). Catalysed by aldehyde dehydrogenase family 7 member A1: ALDH7A1 (129557992). Alternatively: L-2-Aminoadipate 6-semialdehyde + NADP+ + H2O <=> L-2-Aminoadipate + NADPH + H+ (R03103, EC 1.2.1.31). Catalysed by aldehyde dehydrogenase family 7 member A1: ALDH7A1.
Step 4: L-2-Aminoadipate <=> 2-Oxoadipate. L-2-Aminoadipate + 2-Oxoglutarate <=> 2-Oxoadipate + L-Glutamate (R01939, EC 2.6.1.39). Catalysed by kynurenine/2-aminoadipate aminotransferase: AADAT (129557470), 129557471.
Step 5: 2-Oxoadipate + Enzyme N6-(lipoyl)lysine => [Dihydrolipoyllysine-residue succinyltransferase] S-glutaryldihydrolipoyllysine. 2-Oxoadipate + Enzyme N6-(lipoyl)lysine <=> [Dihydrolipoyllysine-residue succinyltransferase] S-glutaryldihydrolipoyllysine + CO2 (R01940, EC 1.2.4.-). Catalysed by 2-oxoadipate dehydrogenase E1 component: DHTKD1 (129557058). Alternatively: 2-Oxoadipate + Thiamin diphosphate <=> 4-Carboxy-1-hydroxybutyryl-ThPP + CO2 (R13166, EC 1.2.4.-). Catalysed by 2-oxoadipate dehydrogenase E1 component: DHTKD1. Then: 4-Carboxy-1-hydroxybutyryl-ThPP + Enzyme N6-(lipoyl)lysine <=> [Dihydrolipoyllysine-residue succinyltransferase] S-glutaryldihydrolipoyllysine + Thiamin diphosphate (R13167, EC 1.2.4.-). Catalysed by 2-oxoadipate dehydrogenase E1 component: DHTKD1.
Step 6: [Dihydrolipoyllysine-residue succinyltransferase] S-glutaryldihydrolipoyllysine => Glutaryl-CoA. Glutaryl-CoA + Enzyme N6-(dihydrolipoyl)lysine <=> CoA + [Dihydrolipoyllysine-residue succinyltransferase] S-glutaryldihydrolipoyllysine (R02571, EC 2.3.1.61). Catalysed by 2-oxoglutarate dehydrogenase E2 component (dihydrolipoamide succinyltransferase): DLST.
  Alternative to steps 5-6: 2-Oxoadipate <=> Glutaryl-CoA. 2-Oxoadipate + CoA + NAD+ <=> Glutaryl-CoA + CO2 + NADH + H+ (R01933, EC 1.2.1.-). Catalysed by dihydrolipoyl dehydrogenase: DLD; 2-oxoglutarate dehydrogenase E2 component (dihydrolipoamide succinyltransferase): DLST; 2-oxoadipate dehydrogenase E1 component: DHTKD1.
Step 7: New starting compound: Enzyme N6-(dihydrolipoyl)lysine <=> Enzyme N6-(lipoyl)lysine. Reaction R07618 (DLD), as in step 6 of module M00009.
Step 8: From the product of step 6: Glutaryl-CoA <=> Crotonoyl-CoA. Glutaryl-CoA + Electron-transferring flavoprotein <=> Crotonoyl-CoA + Reduced electron-transferring flavoprotein + CO2 (R02488, EC 1.3.8.6). Catalysed by glutaryl-CoA dehydrogenase: GCDH (129559608).
Step 9: Crotonoyl-CoA <=> (S)-3-Hydroxybutanoyl-CoA. Reaction R03026 (ECHS1, EHHADH, HADHA), as in step 26 of module M00087.
Step 10: (S)-3-Hydroxybutanoyl-CoA <=> Acetoacetyl-CoA. Reaction R01975 (HADH, EHHADH), as in step 27 of module M00087.

Methionine salvage pathway (module M00034, complete in this genome):
Step 1: L-Methionine <=> S-Adenosyl-L-methionine. Orthophosphate + Diphosphate + S-Adenosyl-L-methionine <=> ATP + L-Methionine + H2O (R00177, EC 2.5.1.6). Catalysed by S-adenosylmethionine synthetase: MAT2A (129539213), MAT1A (129556016), MAT2B (129558791).
Step 2: S-Adenosyl-L-methionine <=> S-Adenosylmethioninamine. S-Adenosyl-L-methionine + H+ <=> S-Adenosylmethioninamine + CO2 (R00178, EC 4.1.1.50). Catalysed by S-adenosylmethionine decarboxylase: 129542422, 129550216, AMD1 (129560746).
Step 3: S-Adenosylmethioninamine <=> 5'-Methylthioadenosine. S-Adenosylmethioninamine + Putrescine <=> 5'-Methylthioadenosine + Spermidine (R01920, EC 2.5.1.16). Catalysed by spermidine synthase: SRM (129551529).
Step 4: 5'-Methylthioadenosine <=> 5-Methylthio-D-ribose. Reaction R01401. No gene is listed for this step.
Step 5: 5-Methylthio-D-ribose <=> S-Methyl-5-thio-D-ribose 1-phosphate. Reaction R04143. No gene is listed for this step.
  Alternative to steps 4-5: 5'-Methylthioadenosine <=> S-Methyl-5-thio-D-ribose 1-phosphate. 5'-Methylthioadenosine + Orthophosphate <=> Adenine + S-Methyl-5-thio-D-ribose 1-phosphate (R01402, EC 2.4.2.28). Catalysed by 5'-methylthioadenosine phosphorylase: MTAP (129557538); purine-nucleoside/S-methyl-5'-thioadenosine phosphorylase / adenosine deaminase: LACC1 (129556234).
Step 6: S-Methyl-5-thio-D-ribose 1-phosphate <=> S-Methyl-5-thio-D-ribulose 1-phosphate (R04420, EC 5.3.1.23). Catalysed by methylthioribose-1-phosphate isomerase: MRI1 (129558709).
Step 7: S-Methyl-5-thio-D-ribulose 1-phosphate <=> 2,3-Diketo-5-methylthiopentyl-1-phosphate. S-Methyl-5-thio-D-ribulose 1-phosphate <=> 2,3-Diketo-5-methylthiopentyl-1-phosphate + H2O (R07392, EC 4.2.1.109). Catalysed by methylthioribulose-1-phosphate dehydratase: APIP (129554751).
Step 8: 2,3-Diketo-5-methylthiopentyl-1-phosphate <=> 2-Hydroxy-3-keto-5-methylthiopentenyl-1-phosphate. Reaction R07393. No gene is listed for this step.
Step 9: 2-Hydroxy-3-keto-5-methylthiopentenyl-1-phosphate <=> 1,2-Dihydroxy-5-(methylthio)pent-1-en-3-one. Reaction R07394. No gene is listed for this step.
  Alternative to steps 8-9: 2,3-Diketo-5-methylthiopentyl-1-phosphate <=> 1,2-Dihydroxy-5-(methylthio)pent-1-en-3-one. 2,3-Diketo-5-methylthiopentyl-1-phosphate + H2O <=> 1,2-Dihydroxy-5-(methylthio)pent-1-en-3-one + Orthophosphate (R07395, EC 3.1.3.77). Catalysed by enolase-phosphatase E1: 129547630.
Step 10: 1,2-Dihydroxy-5-(methylthio)pent-1-en-3-one <=> 4-Methylthio-2-oxobutanoic acid. 1,2-Dihydroxy-5-(methylthio)pent-1-en-3-one + Oxygen <=> 4-Methylthio-2-oxobutanoic acid + Formate (R07364, EC 1.13.11.54). Catalysed by 1,2-dihydroxy-3-keto-5-methylthiopentene dioxygenase: ADI1 (129557224).
Step 11: 4-Methylthio-2-oxobutanoic acid <=> L-Methionine. 4-Methylthio-2-oxobutanoic acid + L-Glutamate <=> L-Methionine + 2-Oxoglutarate (R07396, EC 2.6.1.5). Catalysed by tyrosine aminotransferase: TAT (129546933).

Leucine degradation, leucine => acetoacetate + acetyl-CoA (module M00036, complete in this genome):
Step 1: L-Leucine <=> 4-Methyl-2-oxopentanoate. L-Leucine + 2-Oxoglutarate <=> 4-Methyl-2-oxopentanoate + L-Glutamate (R01090, EC 2.6.1.42). Catalysed by branched-chain amino acid aminotransferase: BCAT1 (129536914), BCAT2 (129546576).
Step 2: 4-Methyl-2-oxopentanoate + Enzyme N6-(lipoyl)lysine => [Dihydrolipoyllysine-residue (2-methylpropanoyl)transferase] S-(3-methylbutanoyl)dihydrolipoyllysine. 4-Methyl-2-oxopentanoate + Thiamin diphosphate <=> 3-Methyl-1-hydroxybutyl-ThPP + CO2 (R07601, EC 1.2.4.4). Catalysed by 2-oxoisovalerate dehydrogenase E1 component subunit alpha: BCKDHA (129546777); 2-oxoisovalerate dehydrogenase E1 component subunit beta: BCKDHB (129560747). Then: 3-Methyl-1-hydroxybutyl-ThPP + Enzyme N6-(lipoyl)lysine <=> [Dihydrolipoyllysine-residue (2-methylpropanoyl)transferase] S-(3-methylbutanoyl)dihydrolipoyllysine + Thiamin diphosphate (R07602, EC 1.2.4.4). Catalysed by 2-oxoisovalerate dehydrogenase E1 component subunit alpha: BCKDHA; 2-oxoisovalerate dehydrogenase E1 component subunit beta: BCKDHB.
Step 3: [Dihydrolipoyllysine-residue (2-methylpropanoyl)transferase] S-(3-methylbutanoyl)dihydrolipoyllysine <=> 3-Methylbutanoyl-CoA + Enzyme N6-(dihydrolipoyl)lysine. 3-Methylbutanoyl-CoA + Enzyme N6-(dihydrolipoyl)lysine <=> CoA + [Dihydrolipoyllysine-residue (2-methylpropanoyl)transferase] S-(3-methylbutanoyl)dihydrolipoyllysine (R04097, EC 2.3.1.168). Catalysed by 2-oxoisovalerate dehydrogenase E2 component (dihydrolipoyl transacylase): DBT (129540917).
Step 4: Enzyme N6-(dihydrolipoyl)lysine <=> Enzyme N6-(lipoyl)lysine. Reaction R07618 (DLD), as in step 6 of module M00009.
Step 5: From the product of step 3: 3-Methylbutanoyl-CoA <=> 3-Methylcrotonyl-CoA. 3-Methylbutanoyl-CoA + FAD <=> 3-Methylcrotonyl-CoA + FADH2 (R04095, EC 1.3.8.4, 1.3.8.7). Catalysed by acyl-CoA dehydrogenase: ACADM; isovaleryl-CoA dehydrogenase: IVD (129563055).
Step 6: 3-Methylcrotonyl-CoA <=> 3-Methylglutaconyl-CoA. ATP + 3-Methylcrotonyl-CoA + HCO3- <=> ADP + Orthophosphate + 3-Methylglutaconyl-CoA (R04138, EC 6.4.1.4). Catalysed by 3-methylcrotonyl-CoA carboxylase alpha subunit: MCCC1 (129545480); 3-methylcrotonyl-CoA carboxylase beta subunit: MCCC2 (129553187).
Step 7: 3-Methylglutaconyl-CoA <=> (S)-3-Hydroxy-3-methylglutaryl-CoA. (S)-3-Hydroxy-3-methylglutaryl-CoA <=> 3-Methylglutaconyl-CoA + H2O (R02085, EC 4.2.1.18). Catalysed by methylglutaconyl-CoA hydratase: AUH (129557015).
Step 8: (S)-3-Hydroxy-3-methylglutaryl-CoA <=> Acetoacetate. (S)-3-Hydroxy-3-methylglutaryl-CoA <=> Acetyl-CoA + Acetoacetate (R01360, EC 4.1.3.4). Catalysed by hydroxymethylglutaryl-CoA lyase: HMGCL (129537853), HMGCLL1 (129543596).

Gluconeogenesis, oxaloacetate => fructose-6P (module M00003, complete in this genome):
Step 1: Oxaloacetate <=> Phosphoenolpyruvate. GTP + Oxaloacetate <=> GDP + Phosphoenolpyruvate + CO2 (R00431, EC 4.1.1.32). Catalysed by phosphoenolpyruvate carboxykinase (GTP): PCK1 (129555628), PCK2 (129563025). Alternatively: ITP + Oxaloacetate <=> IDP + Phosphoenolpyruvate + CO2 (R00726, EC 4.1.1.32). Catalysed by phosphoenolpyruvate carboxykinase (GTP): PCK1, PCK2.
Step 2: Phosphoenolpyruvate <=> 2-Phospho-D-glycerate. Reaction R00658 (ENO2, ENO3, ENO1, ENO4), as in step 9 of module M00001.
Step 3: 2-Phospho-D-glycerate <=> 3-Phospho-D-glycerate. Reaction R01518 (PGAM2, PGAM1, BPGM), as in step 8 of module M00001.
Step 4: 3-Phospho-D-glycerate <=> 3-Phospho-D-glyceroyl phosphate. Reaction R01512 (129541578, PGK2, PGK1), as in step 7 of module M00001.
Step 5: 3-Phospho-D-glyceroyl phosphate <=> D-Glyceraldehyde 3-phosphate. Reaction R01061 (GAPDH, 129550004, GAPDHS), as in step 6 of module M00001.
Step 6: D-Glyceraldehyde 3-phosphate <=> Glycerone phosphate. Reaction R01015 (TPI1), as in step 5 of module M00001.
Step 7: Glycerone phosphate + D-Glyceraldehyde 3-phosphate <=> D-Fructose 1,6-bisphosphate. Reaction R01068 (ALDOC, ALDOA), as in step 4 of module M00001.
Step 8: D-Fructose 1,6-bisphosphate <=> D-Fructose 6-phosphate. D-Fructose 1,6-bisphosphate + H2O <=> D-Fructose 6-phosphate + Orthophosphate (R00762, EC 3.1.3.11). Catalysed by fructose-1,6-bisphosphatase I: FBP2 (129556984), FBP1 (129557381).

Glucuronate pathway (uronate pathway) (module M00014, complete in this genome):
Step 1: UDP-glucose <=> UDP-glucuronate. UDP-glucose + H2O + 2 NAD+ <=> UDP-glucuronate + 2 NADH + 2 H+ (R00286, EC 1.1.1.22). Catalysed by UDPglucose 6-dehydrogenase: UGDH (129561976).
Step 2: UDP-glucuronate <=> beta-D-Glucuronoside. UDP-glucuronate + ROH <=> UDP + beta-D-Glucuronoside (R01383, EC 2.4.1.17). Catalysed by glucuronosyltransferase: 129540619, 129540623, 129561582, 129561583, 129561589, 129561598, 129561600, 129561605, 129561647, 129561721, 129562005, 129562047.
Step 3: beta-D-Glucuronoside <=> D-Glucuronate. H2O + beta-D-Glucuronoside <=> D-Glucuronate + Alcohol (R01478, EC 3.2.1.31). Catalysed by beta-glucuronidase: 129545583, 129545584; klotho: KL (129556338).
Step 4: D-Glucuronate <=> L-Gulonate. L-Gulonate + NADP+ <=> D-Glucuronate + NADPH + H+ (R01481, EC 1.1.1.2). Catalysed by alcohol dehydrogenase (NADP+): AKR1A1 (129541260).
Step 5: L-Gulonate <=> 3-Dehydro-L-gulonate. L-Gulonate + NAD+ <=> 3-Dehydro-L-gulonate + NADH + H+ (R02640, EC 1.1.1.45). Catalysed by L-gulonate 3-dehydrogenase: CRYL1 (129556402).
Step 6: 3-Dehydro-L-gulonate <=> L-Xylulose. 3-Dehydro-L-gulonate <=> L-Xylulose + CO2 (R01905, EC 4.1.1.34). Catalysed by dehydro-L-gulonate decarboxylase: BKGD (129549097).
Step 7: L-Xylulose <=> Xylitol. Xylitol + NADP+ <=> L-Xylulose + NADPH + H+ (R01904, EC 1.1.1.10). Catalysed by L-xylulose reductase: 129538587, 129544590.
Step 8: Xylitol <=> D-Xylulose. Xylitol + NAD+ <=> D-Xylulose + NADH + H+ (R01896, EC 1.1.1.14). Catalysed by L-iditol 2-dehydrogenase: SORD (129563015).
Step 9: D-Xylulose <=> D-Xylulose 5-phosphate. ATP + D-Xylulose <=> ADP + D-Xylulose 5-phosphate (R01639, EC 2.7.1.17). Catalysed by xylulokinase: XYLB (129548138).

N-glycan biosynthesis, complex type (module M00075, complete in this genome):
Step 1: (GlcNAc)3 (Man)5 (Asn)1 <=> (GlcNAc)3 (Man)3 (Asn)1. G00013 + 2 H2O <=> G00014 + 2 alpha-D-Mannose (R05984, EC 3.2.1.114). Catalysed by alpha-mannosidase II: MAN2A2 (129550300), MAN2A1 (129558808).
Step 2: (GlcNAc)3 (Man)3 (Asn)1 <=> (GlcNAc)4 (Man)3 (Asn)1. UDP-N-acetyl-D-glucosamine + G00014 <=> UDP + G00015 (R05985, EC 2.4.1.143). Catalysed by alpha-1,6-mannosyl-glycoprotein beta-1,2-N-acetylglucosaminyltransferase: MGAT2 (129562395).
Step 3: (GlcNAc)4 (Man)3 (Asn)1 <=> (GlcNAc)5 (Man)3 (Asn)1. UDP-N-acetyl-D-glucosamine + G00015 <=> UDP + G00019 (R05986, EC 2.4.1.144). Catalysed by beta-1,4-mannosyl-glycoprotein beta-1,4-N-acetylglucosaminyltransferase: MGAT3 (129537063).
Step 4: From the product of step 2: (GlcNAc)4 (Man)3 (Asn)1 <=> (GlcNAc)5 (Man)3 (Asn)1. UDP-N-acetyl-D-glucosamine + G00015 <=> UDP + G00020 (R05987, EC 2.4.1.145). Catalysed by alpha-1,3-mannosylglycoprotein beta-1,4-N-acetylglucosaminyltransferase A/B: MGAT4A (129539037), MGAT4B (129559449).
Step 5: (GlcNAc)5 (Man)3 (Asn)1 <=> (GlcNAc)6 (Man)3 (Asn)1. UDP-N-acetyl-D-glucosamine + G00020 <=> UDP + G00021 (R05991, EC 2.4.1.155). Catalysed by alpha-1,3(6)-mannosylglycoprotein beta-1,6-N-acetyl-glucosaminyltransferase: MGAT5 (129538435); mannosyl alpha-1,6-glycoprotein beta-1,6-N-acetyl-glucosaminyltransferase, isozyme B: MGAT5B (129544677).
Step 6: (GlcNAc)6 (Man)3 (Asn)1 <=> (GlcNAc)7 (Man)3 (Asn)1. UDP-N-acetyl-D-glucosamine + G00021 <=> UDP + G00022 (R05992, EC 2.4.1.201). Catalysed by alpha-1,3-mannosylglycoprotein beta-1,4-N-acetylglucosaminyltransferase C: MGAT4C (129537233).
Step 7: From the product of step 2: (GlcNAc)4 (Man)3 (Asn)1 <=> Core fucose. GDP-L-fucose + G00015 <=> GDP + Core fucose (R05988, EC 2.4.1.68). Catalysed by glycoprotein 6-alpha-L-fucosyltransferase: FUT8 (129563281).
Step 8: Core fucose <=> (Gal)2 (GlcNAc)4 (LFuc)1 (Man)3 (Asn)1. 2 UDP-D-galactose + Core fucose <=> 2 UDP + G00017 (R05989, EC 2.4.1.38). Catalysed by beta-1,4-galactosyltransferase 1: B4GALT1 (129556931); beta-1,4-galactosyltransferase 2: B4GALT2 (129540710); beta-1,4-galactosyltransferase 3: B4GALT3 (129540816).
Step 9: (Gal)2 (GlcNAc)4 (LFuc)1 (Man)3 (Asn)1 <=> DS 3. 2 CMP-N-acetylneuraminate + G00017 <=> 2 CMP + DS 3 (R05990, EC 2.4.3.1). Catalysed by beta-galactoside alpha-2,6-sialyltransferase (sialyltransferase 1): ST6GAL1 (129544635).

Adenine ribonucleotide degradation, AMP => Urate (module M00958, complete in this genome):
Step 1: AMP <=> IMP. AMP + H2O <=> IMP + Ammonia (R00181, EC 3.5.4.6). Catalysed by AMP deaminase: AMPD1 (129540945), AMPD2 (129541701), AMPD3 (129554518).
